Folate biosynthesis in Streptococcus dysgalactiae subsp. equisimilis
Subsystem of 119602.564 (emmamglass/PATHGENN), a genome-scale metabolic model of Streptococcus dysgalactiae subsp. equisimilis. It holds 13 reactions and 10 genes.
The model file names no subsystems; reactions are grouped by the subsystem or pathway that their identifiers have in BiGG, VMH, KEGG or MetaCyc, so a group may be only a fragment of its pathway.
Identifiers like sds:SDEG_0863 are KEGG genes, often of other species, which seem to stand in for this genome's matching genes.

1. Dihydroneopterin Aldolase (rxn30368_c), EC 4.1.2.25
   Dihydroneopterin <=> Glycolaldehyde + 6-hydroxymethyl dihydropterin  (cytosol)
   Genes: sds:SDEG_0863

2. 2-amino-4-hydroxy-6-hydroxymethyldihydropteridine diphosphokinase (rxn30396_c), EC 2.7.6.3
   ATP + 6-hydroxymethyl dihydropterin <=> 2-Amino-4-hydroxy-6-hydroxymethyl-7-8-dihydropteridinediphosphate + AMP + 2 H+  (cytosol)
   Genes: sds:SDEG_0864

3. (2-amino-4-hydroxy-7,8-dihydropteridin-6-yl)methyl-diphosphate:4-aminobenzoate 2-amino-4-hydroxydihydropteridine-6-methenyltransferase (rxn30380_c), EC 2.5.1.15
   ABEE + 2-Amino-4-hydroxy-6-hydroxymethyl-7-8-dihydropteridinediphosphate => PPi + Dihydropteroate  (cytosol)
   Genes: sdc:SDSE_0898

4. 7,8-dihydrofolate synthetase (rxn19488_c), EC 6.3.2.12, 6.3.2.17
   Dihydropteroate + ATP + L-Glutamate => Dihydrofolate + ADP + Phosphate + H+  (cytosol)
   Genes: sdg:SDE12394_04200 or sdg:SDE12394_04865

5. 2-Amino-4-hydroxy-6-hydroxymethyl-7,8-dihydropteridine:4- (rxn30369_c), EC 2.5.1.15
   ABEE + 6-hydroxymethyl dihydropterin <=> H2O + Dihydropteroate  (cytosol)
   Genes: sdc:SDSE_0898

6. Gtp 8,9-Hydrolase (rxn00302_c), EC 3.5.4.16
   H2O + GTP => Formamidopyrimidine nucleoside triphosphate + H+  (cytosol)
   Genes: fnf:BSQ88_09570 or sdq:SDSE167_0957

7. Formamidopyrimidine Nucleoside Triphosphate Amidohydrolase (rxn03419_c), EC 3.5.4.16
   H2O + Formamidopyrimidine nucleoside triphosphate <=> 2,5-Diaminopyrimidine nucleoside triphosphate + Formate + H+  (cytosol)
   Genes: fnf:BSQ88_09570 or sdq:SDSE167_0957

8. 2,5-Diaminopyrimidine Nucleoside Triphosphate Mutase (rxn03421_c), EC 3.5.4.16
   2,5-Diaminopyrimidine nucleoside triphosphate <=> 2,5-Diamino-6-(5'-triphosphoryl-3',4'-trihydroxy-2'-oxopentyl)- amino-4-oxopyrimidine  (cytosol)
   Genes: fnf:BSQ88_09570 or sdq:SDSE167_0957

9. 2-Amino-4-Hydroxy-6-(Erythro-1,2,3-Trihydroxypropyl) Dihydropteridine Triphosphate Hydrolase (rxn03174_c), EC 3.5.4.16
   2,5-Diamino-6-(5'-triphosphoryl-3',4'-trihydroxy-2'-oxopentyl)- amino-4-oxopyrimidine => H2O + 7,8-Dihydroneopterin 3'-triphosphate  (cytosol)
   Genes: fnf:BSQ88_09570 or sdq:SDSE167_0957

10. Dihydroneopterin triphosphate pyrophosphatase (rxn03173_c), EC 3.6.1.-, 3.6.1.67
   7,8-Dihydroneopterin 3'-triphosphate + H2O => Dihydroneopterin phosphate + PPi + H+  (cytosol)
   Genes: fre:Franean1_4065

11. Molybdenum Cofactor Biosynthesis Protein 1 (rxn24829_c), EC 4.1.99.18
   H2O + GTP => 8-amino-2,12,12-trihydroxy-4,4a,5a,6,9,10,11,11a,12,12a-decahydro-[1,3,2]dioxaphosphinino[4',5':5,6]pyrano[3,2-g]pteridine 2-oxide + PPi + H+  (cytosol)
   Genes: mtuh:I917_06110

12. Aminodeoxychorismate Synthase (rxn20499_c), EC 2.6.1.85
   L-Glutamine + Chorismate <=> ADC + L-Glutamate  (cytosol)
   Genes: sds:SDEG_0217

13. Aminodeoxychorismate Lyase (rxn19071_c), EC 4.1.3.38
   ADC => ABEE + Pyruvate + H+  (cytosol)
   Genes: sds:SDEG_0217

Genes: sdg:SDE12394_04200, sdg:SDE12394_04865, sds:SDEG_0863, fre:Franean1_4065, fnf:BSQ88_09570, sdq:SDSE167_0957, sds:SDEG_0864, mtuh:I917_06110, sds:SDEG_0217, sdc:SDSE_0898